One subsystem of output_pathwaytools_sf301 (PaulineGHG/aucomana), a genome-scale metabolic model of an organism or community that the file does not name: 3 reactions and 2 genes.

reaction | equation | compartment | EC | gene rule | PMID
NAD synthetase | ATP + L-glutamine + nicotinate adenine dinucleotide + H2O → H+ + L-glutamate + AMP + diphosphate + NAD+ | cytosol | - | SF1486 | -
NAD synthetase | nicotinate adenine dinucleotide + ammonium + ATP → H+ + AMP + diphosphate + NAD+ | cytosol | - | SF1486 | -
nicotinate phosphoribosyltransferase | nicotinate + ATP + 5-phospho-α-D-ribose 1-diphosphate + H2O → β-nicotinate D-ribonucleotide + diphosphate + ADP + phosphate | cytosol | - | SF0928 | -

Subsystem: NAD salvage pathway I (PNC VI cycle)